Cucumber (AsaLap/PlantGEMs): Nitrogen metabolism
Organism: an organism or community that the file does not name
17 reactions and 25 genes.

1. carbonic anhydrase 1, chloroplast / carbonate dehydratase 1 (CA1), EC 4.2.1.1
   H2O_m + CO2_m => H+_m + HCO3-  (mitochondrion)
   Genes: CsGy1G013630.1 or CsGy1G013650.1 or CsGy5G022210.1 or CsGy5G022210.1 or CsGy5G022210.1 or CsGy5G022210.1

2. glutamate-ammonia ligase (EC 6.3.1.2) precursor, chloroplast (clone lambdaAtgsl1) (pir||S18600); chloroplast and mitochondrial
   ATP_m + L-Glutamate_m + NH3_m => ADP_m + L-Glutamine_m + Orthophosphate_m  (mitochondrion)
   Genes: CsGy3G020650.1 or CsGy5G014680.1 or CsGy7G017180.1 or CsGy3G020650.1 or CsGy5G014680.1 or CsGy7G017180.1 or CsGy3G020650.1 or CsGy5G014680.1 or CsGy7G017180.1 or CsGy3G020650.1 or CsGy5G014680.1 or CsGy7G017180.1

3. phenylalanine ammonia-lyase 1 (PAL1), EC 4.3.1.24, 4.3.1.25
   L-Phenylalanine <=> trans-Cinnamate + NH3_c  (cytosol)
   Genes: CsGy6G023880.1 or CsGy6G023890.1 or CsGy6G023900.1 or CsGy4G002300.1 or CsGy6G023870.1 or CsGy6G011750.1 or CsGy6G023920.1 or CsGy1G027630.1 or CsGy6G023880.1 or CsGy6G023900.1 or CsGy4G002300.1 or CsGy6G023890.1 or CsGy6G023870.1 or CsGy6G011750.1 or CsGy6G023920.1 or CsGy1G027630.1 or CsGy6G023880.1 or CsGy6G023890.1 or CsGy4G002300.1 or CsGy6G023900.1 or CsGy6G023870.1 or CsGy6G011750.1 or CsGy6G023920.1 or CsGy1G027630.1 or CsGy6G023880.1 or CsGy6G023900.1 or CsGy4G002300.1 or CsGy6G023890.1 or CsGy6G023870.1 or CsGy6G011750.1 or CsGy6G023920.1 or CsGy1G027630.1

4. glutamine synthetase, putative, cytosolic, EC 6.3.1.2
   ATP_c + L-Glutamate_c + NH3_c <=> ADP_c + Orthophosphate_c + L-Glutamine_c  (cytosol)
   Genes: CsGy3G020650.1 or CsGy5G014680.1 or CsGy7G017180.1 or CsGy3G020650.1 or CsGy5G014680.1 or CsGy7G017180.1 or CsGy3G020650.1 or CsGy5G014680.1 or CsGy7G017180.1 or CsGy3G020650.1 or CsGy5G014680.1 or CsGy7G017180.1

5. Carbon-dioxide:ammonia ligase, EC 6.3.4.16
   2 ATP_c + NH3_c + CO2_c + H2O_c <=> 2 ADP_c + Orthophosphate_c + Carbamoyl phosphate  (cytosol)
   Genes: CsGy7G008910.1

6. glutamate synthase [NADH], chloroplast, putative, EC 1.4.1.13
   L-Glutamine_c + NADPH + 2-Oxoglutarate_c + H+_c => 2 L-Glutamate_c + NADP+  (cytosol)
   Genes: CsGy3G024710.1 Closed in the default model.

7. glutamate dehydrogenase, putative, EC 1.4.1.2, 1.4.1.3
   L-Glutamate_c + NAD+ + H2O_c => 2-Oxoglutarate_c + NH3_c + NADH + H+_c  (cytosol)
   Genes: CsGy4G010800.1 or CsGy4G004200.1 or CsGy5G005150.1 or CsGy4G004200.1 or CsGy4G010800.1 or CsGy5G005150.1 or CsGy4G004200.1

8. ferredoxin--nitrite reductase, putative, EC 1.7.7.1
   Nitrite_c + 6 Reduced ferredoxin + 7 H+_c => 6 Oxidized ferredoxin + NH3_c + 2 H2O_c  (cytosol)
   Genes: CsGy3G018420.1

9. carbonic anhydrase 1, chloroplast / carbonate dehydratase 1 (CA1), EC 4.2.1.1
   H2O_c + CO2_c => HCO3- + H+_c  (cytosol)
   Genes: CsGy1G013630.1 or CsGy1G013650.1 or CsGy5G022210.1 or CsGy5G022210.1 or CsGy5G022210.1 or CsGy5G022210.1

10. aminomethyltransferase, putative, EC 2.1.2.10
   Glycine_c + Tetrahydrofolate + NAD+ <=> 5,10-Methylenetetrahydrofolate + NH3_c + CO2_c + NADH + H+_c  (cytosol)
   Genes: CsGy1G010470.1

11. asparagine synthetase 1 [glutamine-hydrolyzing] / glutamine-dependent asparagine synthetase 1 (ASN1), EC 6.3.5.4
   ATP_c + L-Aspartate_c + L-Glutamine_c + H2O_c => L-Asparagine + AMP_c + Pyrophosphate_c + L-Glutamate_c  (cytosol)
   Genes: CsGy6G029720.1 or CsGy6G013630.1 or CsGy6G018510.1 or CsGy6G029720.1 or CsGy6G013630.1 or CsGy6G018510.1

12. glutamate synthase, chloroplast (GLU2) / ferredoxin-dependent glutamate synthase (Fd-GOGAT 2), EC 1.4.7.1
   L-Glutamine_p + 2 Reduced ferredoxin + 2-Oxoglutarate_p => 2 L-Glutamate_p + 2 Oxidized ferredoxin  (compartment p)
   Genes: CsGy3G035330.1 or CsGy3G035330.1

13. glutamate-ammonia ligase (EC 6.3.1.2) precursor, chloroplast (clone lambdaAtgsl1) (pir||S18600); chloroplast and mitochondrial
   ATP_p + L-Glutamate_p + NH3_p => ADP_p + Orthophosphate_p + L-Glutamine_p  (compartment p)
   Genes: CsGy3G020650.1 or CsGy5G014680.1 or CsGy7G017180.1 or CsGy3G020650.1 or CsGy5G014680.1 or CsGy7G017180.1 or CsGy3G020650.1 or CsGy5G014680.1 or CsGy7G017180.1 or CsGy3G020650.1 or CsGy5G014680.1 or CsGy7G017180.1

14. glutamate synthase, NADH-dependent glutamate synthase, located in plastid, EC 1.4.1.14
   L-Glutamine_p + 2-Oxoglutarate_p + NADH + H+_p => 2 L-Glutamate_p + NAD+  (compartment p)
   Genes: CsGy3G024710.1 Closed in the default model.

15. carbonic anhydrase 1, chloroplast / carbonate dehydratase 1 (CA1), EC 4.2.1.1
   CO2_p + H2O_p => H+_p + HCO3-  (compartment p)
   Genes: CsGy1G013630.1 or CsGy1G013650.1 or CsGy5G022210.1 or CsGy5G022210.1 or CsGy5G022210.1 or CsGy5G022210.1

16. ferredoxin--nitrite reductase, putative, EC 1.7.7.1
   Nitrite_p + 6 Reduced ferredoxin + 7 H+_p => NH3_p + 2 H2O_p + 6 Oxidized ferredoxin  (compartment p)
   Genes: CsGy3G018420.1

17. Carbon-dioxide:ammonia ligase, EC 6.3.4.16
   2 ATP_p + NH3_p + CO2_p + H2O_p => 2 ADP_p + Orthophosphate_p + Carbamoyl phosphate  (compartment p)
   Genes: CsGy7G008910.1 Closed in the default model.

Genes: CsGy3G035330.1, CsGy3G024710.1, CsGy1G013630.1, CsGy1G013650.1, CsGy5G022210.1, CsGy4G010800.1, CsGy4G004200.1, CsGy5G005150.1, CsGy3G020650.1, CsGy5G014680.1, CsGy7G017180.1, CsGy6G029720.1, CsGy6G013630.1, CsGy6G018510.1, CsGy6G023880.1, CsGy6G023890.1, CsGy6G023900.1, CsGy4G002300.1, CsGy6G023870.1, CsGy6G011750.1, CsGy6G023920.1, CsGy1G027630.1, CsGy3G018420.1, CsGy1G010470.1, CsGy7G008910.1